Starch and sucrose metabolism in Lachnoclostridium nov ERR171262
Subsystem of AGORA2 Lachnoclostridium nov ERR171262, a genome-scale metabolic model of Lachnoclostridium nov ERR171262, version 2.01. It holds 22 reactions and 22 genes.
Reactions are grouped by the subsystem they have in other AGORA2 strains.

1. 1,4-beta-D-Glucan glucohydrolase, EC 3.2.1.21
   cellobiose + H2O => 2 D-glucose  (cytoplasm)
   Genes: ERR171262.contigs.RAST.CDS.1910 or ERR171262.contigs.RAST.CDS.2752 or ERR171262.contigs.RAST.CDS.4691

2. beta-glucosidase (methyl-alpha-D-glucoside), EC 3.2.1.21
   H2O + alpha-Methyl-D-glucoside <=> D-glucose + methanol  (cytoplasm)
   Genes: ERR171262.contigs.RAST.CDS.1910 or ERR171262.contigs.RAST.CDS.2752 or ERR171262.contigs.RAST.CDS.4691

3. beta-glucosidase, EC 3.2.1.21
   H2O + beta-Methylglucoside <=> D-glucose + methanol  (cytoplasm)
   Genes: ERR171262.contigs.RAST.CDS.2752 or ERR171262.contigs.RAST.CDS.4691 or ERR171262.contigs.RAST.CDS.1910

4. Maltodextrin glucosidase (dextrin), EC 3.2.1.20
   Dextrin + 5 H2O => 6 D-glucose  (cytoplasm)
   Genes: ERR171262.contigs.RAST.CDS.606

5. beta-fructofuranosidase, EC 3.2.1.26
   H2O + Sucrose 6-phosphate => D-Fructose + D-Glucose 6-phosphate  (cytoplasm)
   Genes: ERR171262.contigs.RAST.CDS.4224 or ERR171262.contigs.RAST.CDS.3477 or ERR171262.contigs.RAST.CDS.4877

6. glycogen synthase (ADPGlc), EC 2.4.1.21
   ADP alpha-D-glucoside(2-) => ADP + Glycogen + H+  (cytoplasm)
   Genes: ERR171262.contigs.RAST.CDS.2134

7. glycogen phosphorylase
   Glycogen + phosphate => D-Glucose 1-phosphate  (cytoplasm)
   Genes: ERR171262.contigs.RAST.CDS.4741 or ERR171262.contigs.RAST.CDS.2953

8. Glucose-1-phosphate cytidylyltransferase (EC 2.7.7.33)
   CTP + D-Glucose 1-phosphate + H+ <=> CDPglucose + Diphosphate  (cytoplasm)
   Genes: ERR171262.contigs.RAST.CDS.5473

9. Isomaltose 6-alpha-D-glucanohydrolase, EC 3.2.1.10
   H2O + Isomaltose, Brachiose => 2 D-glucose  (cytoplasm)
   Genes: ERR171262.contigs.RAST.CDS.606

10. maltose-6-phosphate hydrolase, EC 3.2.1.122
   H2O + Maltose 6-phosphate => D-Glucose 6-phosphate + D-glucose  (cytoplasm)
   Genes: ERR171262.contigs.RAST.CDS.2683 or ERR171262.contigs.RAST.CDS.3997 or ERR171262.contigs.RAST.CDS.3840

11. trehalose-6-phosphate hydrolase, EC 3.2.1.93
   H2O + alpha,alpha-Trehalose 6-phosphate => D-Glucose 6-phosphate + D-glucose  (cytoplasm)
   Genes: ERR171262.contigs.RAST.CDS.3445

12. Amylomaltase (maltotriose), EC 2.4.1.25
   Maltose + maltotriose => D-glucose + Maltotetraose  (cytoplasm)
   Genes: ERR171262.contigs.RAST.CDS.694 or ERR171262.contigs.RAST.CDS.993 or ERR171262.contigs.RAST.CDS.610

13. Amylomaltase (maltotetraose), EC 2.4.1.25
   Maltose + Maltotetraose => D-glucose + maltopentaose  (cytoplasm)
   Genes: ERR171262.contigs.RAST.CDS.694 or ERR171262.contigs.RAST.CDS.993 or ERR171262.contigs.RAST.CDS.610

14. Amylomaltase (maltopentaose), EC 2.4.1.25
   Maltose + maltopentaose => D-glucose + Maltohexaose  (cytoplasm)
   Genes: ERR171262.contigs.RAST.CDS.610 or ERR171262.contigs.RAST.CDS.694 or ERR171262.contigs.RAST.CDS.993

15. Amylomaltase (maltohexaose), EC 2.4.1.25
   Maltose + Maltohexaose => D-glucose + maltoheptaose  (cytoplasm)
   Genes: ERR171262.contigs.RAST.CDS.993 or ERR171262.contigs.RAST.CDS.694 or ERR171262.contigs.RAST.CDS.610

16. Maltodextrin glucosidase (maltoheptaose), EC 3.2.1.1
   H2O + maltoheptaose => D-glucose + Maltohexaose  (cytoplasm)
   Genes: ERR171262.contigs.RAST.CDS.606

17. Maltodextrin glucosidase (maltohexaose), EC 3.2.1.1
   H2O + Maltohexaose => D-glucose + maltopentaose  (cytoplasm)
   Genes: ERR171262.contigs.RAST.CDS.606

18. Maltodextrin glucosidase (maltopentaose), EC 3.2.1.1
   H2O + maltopentaose => D-glucose + Maltotetraose  (cytoplasm)
   Genes: ERR171262.contigs.RAST.CDS.606

19. Maltodextrin glucosidase (maltotetraose), EC 3.2.1.1
   H2O + Maltotetraose => D-glucose + maltotriose  (cytoplasm)
   Genes: ERR171262.contigs.RAST.CDS.606

20. Maltodextrin Glucosidase (Maltotriose), EC 3.2.1.20
   H2O + maltotriose => D-glucose + Maltose  (cytoplasm)
   Genes: ERR171262.contigs.RAST.CDS.606

21. Alpha-Glucosidase, EC 3.2.1.20
   H2O + Maltose => 2 D-glucose  (cytoplasm)
   Genes: ERR171262.contigs.RAST.CDS.606 or ERR171262.contigs.RAST.CDS.109 or ERR171262.contigs.RAST.CDS.110 or ERR171262.contigs.RAST.CDS.5000

22. maltose O-acetyltransferase, EC 2.3.1.79
   Acetyl-CoA + Maltose <=> Acetyl-maltose + CoA  (cytoplasm)
   Genes: ERR171262.contigs.RAST.CDS.431